stearate biosynthesis II (bacteria and plants) in an organism or community that the file does not name
Subsystem of ecoli_k12_genome (kshitijtandon/fisabio-gapseq-workshop), a genome-scale metabolic model of an organism or community that the file does not name. It holds 96 reactions and 12 genes.

reaction | equation | compartment | EC | gene rule | PMID
rxn00873_c0: Butanoate:CoA ligase (AMP-forming) | ATP + CoA + Butyrate => PPi + H+ + AMP + Butyryl-CoA | cytosol | 6.2.1.2, 6.2.1.3 | NP_414579.4 or NP_416319.1 | -
rxn00947_c0: Palmitate:CoA ligase (AMP-forming) | ATP + CoA + Palmitate => PPi + H+ + AMP + Palmitoyl-CoA | cytosol | 6.2.1.2, 6.2.1.3 | NP_414579.4 or NP_416319.1 | -
rxn05247_c0: FACOAL140(ISO) | ATP + CoA + fa1 => PPi + AMP + fa1coa | cytosol | 6.2.1.2, 6.2.1.3 | NP_414579.4 or NP_416319.1 | -
rxn05248_c0: FACOAL150(anteiso) | ATP + CoA + fa4 => PPi + AMP + fa4coa | cytosol | 6.2.1.2, 6.2.1.3 | NP_414579.4 or NP_416319.1 | -
rxn05249_c0: FACOAL150(ISO) | ATP + CoA + fa3 => PPi + AMP + fa3coa | cytosol | 6.2.1.2, 6.2.1.3 | NP_414579.4 or NP_416319.1 | -
rxn05250_c0: FACOAL160(ISO) | ATP + CoA + fa6 => PPi + AMP + fa6coa | cytosol | 6.2.1.2, 6.2.1.3 | NP_414579.4 or NP_416319.1 | -
rxn05251_c0: FACOAL170(anteiso) | ATP + CoA + fa12 => PPi + AMP + fa12coa | cytosol | 6.2.1.2, 6.2.1.3 | NP_414579.4 or NP_416319.1 | -
rxn05252_c0: FACOAL170(ISO) | ATP + CoA + fa11 => PPi + AMP + fa11coa | cytosol | 6.2.1.2, 6.2.1.3 | NP_414579.4 or NP_416319.1 | -
rxn05324_c0: Dodecanoyl-[acyl-carrier protein]:malonyl-CoA C-acyltransferase(decarboxylating, oxoacyl- and enoyl-reducing) | H+ + NADH + (2E)-Dodecenoyl-[acp] => NAD + Dodecanoyl-ACP | cytosol | 1.3.1.9 | NP_414579.4 or NP_415804.1 or NP_416216.5 or NP_416319.1 | -
rxn05345_c0: dodecanoyl-[acyl-carrier-protein]:malonyl-[acyl-carrier-protein] C-acyltransferase (decarboxylating) | H+ + Dodecanoyl-ACP + Malonyl-acyl-carrierprotein- => CO2 + 3-oxotetradecanoyl-acp + ACP | cytosol | 2.3.1.180 | NP_414579.4 or NP_415609.1 or NP_415613.1 or NP_416216.5 or NP_416319.1 or NP_416826.1 | -
rxn05342_c0: (3R)-3-Hydroxytetradecanoyl-[acyl-carrier-protein]:NADP+ oxidoreductase | NADP + HMA <=> H+ + NADPH + 3-oxotetradecanoyl-acp | cytosol | 1.1.1.100 | NP_414579.4 or NP_415611.1 or NP_416216.5 or NP_416319.1 | -
rxn06556_c0: Dodecanoyl-[acyl-carrier-protein] hydrolase | H2O + Dodecanoyl-ACP => H+ + ACP + ddca | cytosol | 3.1.2.14 | NP_415027.1 or NP_417926.1 | -
rxn09452_c0: acyl-coenzyme A ligase | ATP + CoA + ddca => PPi + H+ + AMP + Lauroyl-CoA | cytosol | 6.2.1.2, 6.2.1.3 | NP_414579.4 or NP_416319.1 | -
rxn05329_c0: (3R)-3-Hydroxybutanoyl-[acyl-carrier-protein] hydro-lyase | (R)-3-Hydroxybutanoyl-[acyl-carrier protein] => H2O + But-2-enoyl-[acyl-carrier protein] | cytosol | 4.2.1.59, 4.2.1.58, 4.2.1.60, 4.2.1.61 | NP_414722.1 or NP_415474.1 | -
rxn05322_c0: Butyryl-[acyl-carrier protein]:malonyl-CoA C-acyltransferase(decarboxylating, oxoacyl- and enoyl-reducing) | H+ + NADH + But-2-enoyl-[acyl-carrier protein] => NAD + Butyryl-ACP | cytosol | 1.3.1.9 | NP_414579.4 or NP_415804.1 or NP_416216.5 or NP_416319.1 | -
rxn05346_c0: butyryl-[acyl-carrier protein]:malonyl-[acyl-carrier-protein] C-acyltransferase (decarboxylating) | H+ + Butyryl-ACP + Malonyl-acyl-carrierprotein- => CO2 + 3-Oxohexanoyl-[acp] + ACP | cytosol | 2.3.1.180 | NP_414579.4 or NP_415609.1 or NP_415613.1 or NP_416216.5 or NP_416319.1 or NP_416826.1 | -
rxn05337_c0: (3R)-3-Hydroxyhexanoyl-[acyl-carrier-protein]:NADP+ oxidoreductase | NADP + D-3-Hydroxyhexanoyl-[acp] <=> H+ + NADPH + 3-Oxohexanoyl-[acp] | cytosol | 1.1.1.100 | NP_414579.4 or NP_415611.1 or NP_416216.5 or NP_416319.1 | -
rxn07981_c0: 3-hydroxyacyl-[acyl-carrier-protein] dehydratase (n-C4:0) | (R)-3-Hydroxyacyl-[acyl-carrier protein] <=> H2O + But-2-enoyl-[acyl-carrier protein] | cytosol | 4.2.1.59, 4.2.1.58, 4.2.1.60, 4.2.1.61 | NP_414722.1 or NP_415474.1 | -
rxn05330_c0: (3R)-3-Hydroxybutanoyl-[acyl-carrier-protein] hydro-lyase | D-3-Hydroxyhexanoyl-[acp] <=> H2O + (2E)-Hexenoyl-[acp] | cytosol | 4.2.1.59, 4.2.1.58, 4.2.1.60, 4.2.1.61 | NP_414579.4 or NP_414722.1 or NP_415474.1 or NP_416216.5 or NP_416319.1 | -
rxn05326_c0: Hexanoyl-[acyl-carrier protein]:malonyl-CoA C-acyltransferase(decarboxylating, oxoacyl- and enoyl-reducing) | H+ + NADH + (2E)-Hexenoyl-[acp] => NAD + Hexanoyl-ACP | cytosol | 1.3.1.9 | NP_414579.4 or NP_415804.1 or NP_416216.5 or NP_416319.1 | -
rxn05350_c0: hexanoyl-[acyl-carrier protein]:malonyl-[acyl-carrier-protein] C-acyltransferase (decarboxylating) | H+ + Hexanoyl-ACP + Malonyl-acyl-carrierprotein- => CO2 + 3-oxooctanoyl-acp + ACP | cytosol | 2.3.1.180 | NP_414579.4 or NP_415609.1 or NP_415613.1 or NP_416216.5 or NP_416319.1 or NP_416826.1 | -
rxn05341_c0: (3R)-3-Hydroxyoctanoyl-[acyl-carrier-protein]:NADP+ oxidoreductase | NADP + (R)-3-Hydroxyoctanoyl-[acyl-carrier protein] <=> H+ + NADPH + 3-oxooctanoyl-acp | cytosol | 1.1.1.100 | NP_414579.4 or NP_415611.1 or NP_416216.5 or NP_416319.1 | -
rxn05332_c0: (3R)-3-Hydroxypalmitoyl-[acyl-carrier-protein] hydro-lyase | R-3-hydroxypalmitoyl-acyl-carrierprotein- <=> H2O + (2E)-Hexadecenoyl-[acp] | cytosol | 4.2.1.59, 4.2.1.58, 4.2.1.60, 4.2.1.61 | NP_414579.4 or NP_414722.1 or NP_415474.1 or NP_416216.5 or NP_416319.1 | -
rxn05328_c0: Hexadecanoyl-[acyl-carrier protein]:malonyl-CoA C-acyltransferase(decarboxylating, oxoacyl- and enoyl-reducing) | H+ + NADH + (2E)-Hexadecenoyl-[acp] => NAD + hexadecanoyl-acp | cytosol | 1.3.1.9 | NP_414579.4 or NP_415804.1 or NP_416216.5 or NP_416319.1 | -
rxn08392_c0: trans hexadecenoyl-[acp] reductase | H+ + NADH + (2E)-Hexadecenoyl-[acp] => NAD + Palmitoyl-ACP | cytosol | 1.3.1.9 | NP_415804.1 | -
rxn08001_c0: 3-oxoacyl-[acyl-carrier-protein] synthase (n-C18:0) | H+ + Malonyl-acyl-carrierprotein- + Palmitoyl-ACP => CO2 + ACP + 3-Oxooctadecanoyl-[acyl-carrier protein] | cytosol | 2.3.1.41 | NP_415613.1 or NP_416826.1 | -
rxn07992_c0: 3-oxoacyl-[acyl-carrier-protein] reductase (n-C18:0) | H+ + NADPH + 3-Oxooctadecanoyl-[acyl-carrier protein] <=> NADP + R-3-Hydroxyoctadecanoyl-acyl-carrierprotein- | cytosol | 1.1.1.100 | NP_415611.1 | -
rxn07979_c0: 3-hydroxyacyl-[acyl-carrier-protein] dehydratase (n-C18:0) | R-3-Hydroxyoctadecanoyl-acyl-carrierprotein- => H2O + trans-octadec-2-enoyl-[acyl-carrier protein] | cytosol | 4.2.1.59, 4.2.1.58, 4.2.1.60, 4.2.1.61 | NP_414722.1 or NP_415474.1 | -
rxn05334_c0: (3R)-3-Hydroxybutanoyl-[acyl-carrier-protein] hydro-lyase | (R)-3-Hydroxyoctanoyl-[acyl-carrier protein] => H2O + (2E)-Octenoyl-[acp] | cytosol | 4.2.1.59, 4.2.1.58, 4.2.1.60, 4.2.1.61 | NP_414579.4 or NP_414722.1 or NP_415474.1 or NP_416216.5 or NP_416319.1 | -
rxn05325_c0: Octanoyl-[acyl-carrier protein]:malonyl-CoA C-acyltransferase(decarboxylating, oxoacyl- and enoyl-reducing) | H+ + NADH + (2E)-Octenoyl-[acp] => NAD + Octanoyl-ACP | cytosol | 1.3.1.9 | NP_414579.4 or NP_415804.1 or NP_416216.5 or NP_416319.1 | -
rxn05343_c0: Octanoyl-[acyl-carrier protein]:malonyl-[acyl-carrier-protein] C-acyltransferase (decarboxylating) | H+ + Octanoyl-ACP + Malonyl-acyl-carrierprotein- => CO2 + 3-oxodecanoyl-acp + ACP | cytosol | 2.3.1.180 | NP_414579.4 or NP_415609.1 or NP_415613.1 or NP_416216.5 or NP_416319.1 or NP_416826.1 | -
rxn05338_c0: (3R)-3-Hydroxydecanoyl-[acyl-carrier-protein]:NADP+ oxidoreductase | H+ + NADPH + 3-oxodecanoyl-acp => NADP + (R)-3-Hydroxydecanoyl-[acyl-carrier protein] | cytosol | 1.1.1.100 | NP_414579.4 or NP_415611.1 or NP_416216.5 or NP_416319.1 | -
rxn05333_c0: (3R)-3-Hydroxybutanoyl-[acyl-carrier-protein] hydro-lyase | (R)-3-Hydroxydecanoyl-[acyl-carrier protein] <=> H2O + (2E)-Decenoyl-[acp] | cytosol | 4.2.1.59, 4.2.1.58, 4.2.1.60, 4.2.1.61 | NP_414579.4 or NP_414722.1 or NP_415474.1 or NP_416216.5 or NP_416319.1 | -
rxn05327_c0: Decanoyl-[acyl-carrier protein]:malonyl-CoA C-acyltransferase(decarboxylating, oxoacyl- and enoyl-reducing) | H+ + NADH + (2E)-Decenoyl-[acp] => NAD + Decanoyl-ACP | cytosol | 1.3.1.9 | NP_414579.4 or NP_415804.1 or NP_416216.5 or NP_416319.1 | -
rxn05348_c0: Decanoyl-[acyl-carrier protein]:malonyl-[acyl-carrier-protein] C-acyltransferase (decarboxylating) | H+ + Decanoyl-ACP + Malonyl-acyl-carrierprotein- => CO2 + 3-oxododecanoyl-acp + ACP | cytosol | 2.3.1.180 | NP_414579.4 or NP_415609.1 or NP_415613.1 or NP_416216.5 or NP_416319.1 or NP_416826.1 | -
rxn05340_c0: (3R)-3-Hydroxydodecanoyl-[acyl-carrier-protein]:NADP+ oxidoreductase | NADP + D-3-Hydroxydodecanoyl-[acp] <=> H+ + NADPH + 3-oxododecanoyl-acp | cytosol | 1.1.1.100 | NP_414579.4 or NP_415611.1 or NP_416216.5 or NP_416319.1 | -
rxn08433_c0: fatty-acyl-ACP hydrolase | H2O + Decanoyl-ACP => H+ + ACP + Decanoate | cytosol | 3.1.2.14 | NP_415027.1 | -
rxn09453_c0: fatty-acid--CoA ligase (decanoate), peroxisomal | ATP + CoA + Decanoate => PPi + H+ + AMP + Decanoyl-CoA | cytosol | 6.2.1.2, 6.2.1.3 | NP_414579.4 or NP_416319.1 | -
rxn08438_c0: fatty-acyl-ACP hydrolase | H2O + Octanoyl-ACP => H+ + ACP + octanoate | cytosol | 3.1.2.14 | NP_415027.1 | -
rxn09444_c0: octanoyl-CoA ligase | ATP + CoA + octanoate => PPi + H+ + AMP + Octanoyl-CoA | cytosol | 6.2.1.2, 6.2.1.3 | NP_414579.4 or NP_416319.1 | -
rxn05335_c0: (3R)-3-Hydroxypalmitoyl-[acyl-carrier-protein] hydro-lyase | HMA <=> H2O + (2E)-Tetradecenoyl-[acp] | cytosol | 4.2.1.59, 4.2.1.58, 4.2.1.60, 4.2.1.61 | NP_414579.4 or NP_414722.1 or NP_415474.1 or NP_416216.5 or NP_416319.1 | -
rxn05323_c0: Tetradecanoyl-[acyl-carrier protein]:malonyl-CoA C-acyltransferase(decarboxylating, oxoacyl- and enoyl-reducing) | H+ + NADH + (2E)-Tetradecenoyl-[acp] => NAD + Myristoyl-ACP | cytosol | 1.3.1.9 | NP_414579.4 or NP_415804.1 or NP_416216.5 or NP_416319.1 | -
rxn05344_c0: Tetradecanoyl-[acyl-carrier protein]:malonyl-[acyl-carrier-protein] C-acyltransferase (decarboxylating) | H+ + Myristoyl-ACP + Malonyl-acyl-carrierprotein- => CO2 + 3-oxohexadecanoyl-acp + ACP | cytosol | 2.3.1.180 | NP_414579.4 or NP_415609.1 or NP_415613.1 or NP_416216.5 or NP_416319.1 or NP_416826.1 | -
rxn05336_c0: (3R)-3-Hydroxypalmitoyl-[acyl-carrier-protein]:NADP+ oxidoreductase | NADP + R-3-hydroxypalmitoyl-acyl-carrierprotein- <=> H+ + NADPH + 3-oxohexadecanoyl-acp | cytosol | 1.1.1.100 | NP_414579.4 or NP_415611.1 or NP_416216.5 or NP_416319.1 | -
rxn08434_c0: fatty-acyl-ACP hydrolase | H2O + Myristoyl-ACP => H+ + ACP + Myristic acid | cytosol | 3.1.2.14 | NP_415027.1 | -
rxn05736_c0: acyl-coenzyme A ligase | ATP + CoA + Myristic acid => PPi + H+ + AMP + Myristoyl-CoA | cytosol | 6.2.1.2, 6.2.1.3 | NP_414579.4 or NP_416319.1 | -
rxn05339_c0: (3R)-3-Hydroxybutanoyl-[acyl-carrier protein]:NADP+ oxidoreductase | NADP + (R)-3-Hydroxybutanoyl-[acyl-carrier protein] <=> H+ + NADPH + Acetoacetyl-ACP | cytosol | 1.1.1.100 | NP_414579.4 or NP_415611.1 or NP_416216.5 or NP_416319.1 | -
rxn05994_c0: acyl-[acyl-carrier-protein]:NAD+ oxidoreductase | H+ + NADH + trans-2,3-Dehydroacyl-[acyl-carrier protein] => NAD + Acyl-[acyl-carrier protein] | cytosol | 1.3.1.9 | NP_415804.1 | -
rxn06698_c0: (3R)-3-Hydroxypalmitoyl-[acyl-carrier protein] hydro-lyase | R-3-hydroxypalmitoyl-acyl-carrierprotein- <=> H2O + 2-Hexadecenoyl-[acyl-carrier protein] | cytosol | 4.2.1.59, 4.2.1.58, 4.2.1.60, 4.2.1.61 | NP_414722.1 or NP_415474.1 | -
rxn07579_c0: rxn07579 | H+ + NADH + (2E)-Octadecenoyl-[acp] => NAD + Stearoyl-[acyl-carrier protein] | cytosol | 1.3.1.9 | NP_415804.1 | -
rxn34724_c0: RXN-9548 | H2O + Stearoyl-[acyl-carrier protein] => H+ + ACP + ocdca | cytosol | 3.1.2.14 | NP_415027.1 | -
rxn09449_c0: acyl-coenzyme A ligase | ATP + CoA + ocdca => PPi + H+ + AMP + strcoa | cytosol | 6.2.1.2, 6.2.1.3 | NP_414579.4 or NP_416319.1 | -
rxn07997_c0: 3-oxoacyl-[acyl-carrier-protein] synthase (n-C12:1) | H+ + Malonyl-acyl-carrierprotein- + cis-dec-3-enoyl-[acyl-carrier protein] => CO2 + ACP + 3-oxo-cis-dodec-5-enoyl-[acyl-carrier protein] | cytosol | 2.3.1.41 | NP_415613.1 or NP_416826.1 | -
rxn07987_c0: 3-oxoacyl-[acyl-carrier-protein] reductase (n-C12:1) | H+ + NADPH + 3-oxo-cis-dodec-5-enoyl-[acyl-carrier protein] <=> NADP + (R)-3-hydroxy-cis-dodec-5-enoyl-[acyl-carrier protein] | cytosol | 1.1.1.100 | NP_415611.1 | -
rxn07976_c0: 3-hydroxyacyl-[acyl-carrier-protein] dehydratase (n-C12:1) | (R)-3-hydroxy-cis-dodec-5-enoyl-[acyl-carrier protein] => H2O + trans-3-cis-5-dodecenoyl-[acyl-carrier protein] | cytosol | 4.2.1.59, 4.2.1.58, 4.2.1.60, 4.2.1.61 | NP_414722.1 or NP_415474.1 | -
rxn08386_c0: enoyl-[acyl-carrier-protein] reductase (NADH) (n-C12:1) | H+ + NADH + trans-3-cis-5-dodecenoyl-[acyl-carrier protein] <=> NAD + cis-dodec-5-enoyl-[acyl-carrier protein] | cytosol | 1.3.1.9 | NP_415804.1 | -
rxn07998_c0: 3-oxoacyl-[acyl-carrier-protein] synthase (n-C14:1) | H+ + Malonyl-acyl-carrierprotein- + cis-dodec-5-enoyl-[acyl-carrier protein] => CO2 + ACP + 3-oxo-cis-myristol-7-eoyl-[acyl-carrier protein] | cytosol | 2.3.1.41 | NP_415613.1 or NP_416826.1 | -
rxn07989_c0: 3-oxoacyl-[acyl-carrier-protein] reductase (n-C14:1) | H+ + NADPH + 3-oxo-cis-myristol-7-eoyl-[acyl-carrier protein] <=> NADP + (R)-3-hydroxy-cis-myristol-7-eoyl-[acyl-carrier protein] | cytosol | 1.1.1.100 | NP_415611.1 | -
rxn07977_c0: 3-hydroxyacyl-[acyl-carrier-protein] dehydratase (n-C14:1) | (R)-3-hydroxy-cis-myristol-7-eoyl-[acyl-carrier protein] => H2O + trans-3-cis-7-myristoleoyl-[acyl-carrier protein] | cytosol | 4.2.1.59, 4.2.1.58, 4.2.1.60, 4.2.1.61 | NP_414722.1 or NP_415474.1 | -
rxn08390_c0: enoyl-[acyl-carrier-protein] reductase (NADH) (n-C14:1) | H+ + NADH + trans-3-cis-7-myristoleoyl-[acyl-carrier protein] <=> NAD + Tetradecenoyl-ACP | cytosol | 1.3.1.9 | NP_415804.1 | -
rxn08000_c0: 3-oxoacyl-[acyl-carrier-protein] synthase (n-C16:1) | H+ + Malonyl-acyl-carrierprotein- + Tetradecenoyl-ACP => CO2 + ACP + 3-oxo-cis-palm-9-eoyl-[acyl-carrier protein] | cytosol | 2.3.1.41 | NP_415613.1 or NP_416826.1 | -
rxn07991_c0: 3-oxoacyl-[acyl-carrier-protein] reductase (n-C16:1) | H+ + NADPH + 3-oxo-cis-palm-9-eoyl-[acyl-carrier protein] <=> NADP + (R)-3-hydroxy-cis-palm-9-eoyl-[acyl-carrier protein] | cytosol | 1.1.1.100 | NP_415611.1 | -
rxn07978_c0: 3-hydroxyacyl-[acyl-carrier-protein] dehydratase (n-C16:1) | (R)-3-hydroxy-cis-palm-9-eoyl-[acyl-carrier protein] => H2O + trans-3-cis-9-palmitoleoyl-[acyl-carrier protein] | cytosol | 4.2.1.59, 4.2.1.58, 4.2.1.60, 4.2.1.61 | NP_414722.1 or NP_415474.1 | -
rxn08394_c0: enoyl-[acyl-carrier-protein] reductase (NADH) (n-C16:1) | H+ + NADH + trans-3-cis-9-palmitoleoyl-[acyl-carrier protein] <=> NAD + Hexadecenoyl-ACP | cytosol | 1.3.1.9 | NP_415804.1 | -
rxn08002_c0: 3-oxoacyl-[acyl-carrier-protein] synthase (n-C18:1) | H+ + Malonyl-acyl-carrierprotein- + Hexadecenoyl-ACP => CO2 + ACP + 3-oxo-cis-vacc-11-enoyl-[acyl-carrier protein] | cytosol | 2.3.1.41 | NP_415613.1 or NP_416826.1 | -
rxn07993_c0: 3-oxoacyl-[acyl-carrier-protein] reductase (n-C18:1) | H+ + NADPH + 3-oxo-cis-vacc-11-enoyl-[acyl-carrier protein] <=> NADP + (R)-3-hydroxy-cis-vacc-11-enoyl-[acyl-carrier protein] | cytosol | 1.1.1.100 | NP_415611.1 | -
rxn07980_c0: 3-hydroxyacyl-[acyl-carrier-protein] dehydratase (n-C18:1) | (R)-3-hydroxy-cis-vacc-11-enoyl-[acyl-carrier protein] => H2O + trans-3-cis-11-vacceoyl-[acyl-carrier protein] | cytosol | 4.2.1.59, 4.2.1.58, 4.2.1.60, 4.2.1.61 | NP_414722.1 or NP_415474.1 | -
rxn08398_c0: enoyl-[acyl-carrier-protein] reductase (NADH) (n-C18:1) | H+ + NADH + trans-3-cis-11-vacceoyl-[acyl-carrier protein] <=> NAD + Octadecenoyl-ACP | cytosol | 1.3.1.9 | NP_415804.1 | -
rxn08448_c0: fatty-acid-CoA ligase (decanoate transport via vectoral Co-A coupling) | ATP [cytosol] + CoA [cytosol] + H+ [extracellular space] + Decanoate [extracellular space] => PPi [cytosol] + 2 H+ [cytosol] + AMP [cytosol] + Decanoyl-CoA [cytosol] | several | 6.2.1.2, 6.2.1.3 | NP_414579.4 or NP_416319.1 | -
rxn08449_c0: fatty-acid-CoA ligase (dodecanoate transport via vectoral Co-A coupling) | ATP [cytosol] + CoA [cytosol] + H+ [extracellular space] + ddca [extracellular space] => PPi [cytosol] + 2 H+ [cytosol] + AMP [cytosol] + Lauroyl-CoA [cytosol] | several | 6.2.1.2, 6.2.1.3 | NP_414579.4 or NP_416319.1 | -
rxn08450_c0: fatty-acid-CoA ligase (tetradecanoate transport via vectoral Co-A coupling) | ATP [cytosol] + CoA [cytosol] + H+ [extracellular space] + Myristic acid [extracellular space] => PPi [cytosol] + 2 H+ [cytosol] + AMP [cytosol] + Myristoyl-CoA [cytosol] | several | 6.2.1.2, 6.2.1.3 | NP_414579.4 or NP_416319.1 | -
rxn08451_c0: fatty-acid-CoA ligase (tetradecenoate transport via vectoral Co-A coupling) | ATP [cytosol] + CoA [cytosol] + H+ [extracellular space] + tetradecenoate [extracellular space] => PPi [cytosol] + H+ [cytosol] + AMP [cytosol] + Tetradecenoyl-CoA [cytosol] | several | 6.2.1.2, 6.2.1.3 | NP_414579.4 or NP_416319.1 | -
rxn08452_c0: fatty-acid-CoA ligase (hexadecanoate transport via vectoral Co-A coupling) | ATP [cytosol] + CoA [cytosol] + H+ [extracellular space] + Palmitate [extracellular space] => PPi [cytosol] + 2 H+ [cytosol] + AMP [cytosol] + Palmitoyl-CoA [cytosol] | several | 6.2.1.2, 6.2.1.3 | NP_414579.4 or NP_416319.1 | -
rxn08453_c0: fatty-acid-CoA ligase (hexadecenoate transport via vectoral Co-A coupling) | ATP [cytosol] + CoA [cytosol] + H+ [extracellular space] + hexadecenoate [extracellular space] => PPi [cytosol] + H+ [cytosol] + AMP [cytosol] + Hexadecenoyl-CoA [cytosol] | several | 6.2.1.2, 6.2.1.3 | NP_414579.4 or NP_416319.1 | -
rxn08454_c0: fatty-acid-CoA ligase (octadecanoate transport via vectoral Co-A coupling) | ATP [cytosol] + CoA [cytosol] + H+ [extracellular space] + ocdca [extracellular space] => PPi [cytosol] + 2 H+ [cytosol] + AMP [cytosol] + strcoa [cytosol] | several | 6.2.1.2, 6.2.1.3 | NP_414579.4 or NP_416319.1 | -
rxn08455_c0: fatty-acid-CoA ligase (octadecenoate transport via vectoral Co-A coupling) | ATP [cytosol] + CoA [cytosol] + H+ [extracellular space] + octadecenoate [extracellular space] => PPi [cytosol] + H+ [cytosol] + AMP [cytosol] + Octadecenoyl-CoA [cytosol] | several | 6.2.1.2, 6.2.1.3 | NP_414579.4 or NP_416319.1 | -
rxn08456_c0: fatty-acid-CoA ligase (hexanoate transport via vectoral Co-A coupling) | ATP [cytosol] + CoA [cytosol] + H+ [extracellular space] + Hexanoate [extracellular space] => PPi [cytosol] + 2 H+ [cytosol] + AMP [cytosol] + Hexanoyl-CoA [cytosol] | several | 6.2.1.2, 6.2.1.3 | NP_414579.4 or NP_416319.1 | -
rxn08457_c0: fatty-acid-CoA ligase (octanoate transport via vectoral Co-A coupling) | ATP [cytosol] + CoA [cytosol] + H+ [extracellular space] + octanoate [extracellular space] => PPi [cytosol] + 2 H+ [cytosol] + AMP [cytosol] + Octanoyl-CoA [cytosol] | several | 6.2.1.2, 6.2.1.3 | NP_414579.4 or NP_416319.1 | -
rxn09447_c0: fatty-acid--CoA ligase (octadecynoate) | ATP + CoA + octadecynoate => PPi + AMP + Octadecynoyl-CoA | cytosol | 6.2.1.2, 6.2.1.3 | NP_414579.4 or NP_416319.1 | -
rxn09456_c0: fatty-acyl-ACP hydrolase | H2O + Octadecanoyl-ACP => H+ + ACP + ocdca | cytosol | 3.1.2.14 | NP_415027.1 | -
rxn10019_c0: fatty-acid--CoA ligase (Iso-C16:1) | ATP + CoA + Fatty acid (Iso-C16:1) <=> PPi + H+ + AMP + Iso-C16:1 CoA | cytosol | 6.2.1.2, 6.2.1.3 | NP_414579.4 or NP_416319.1 | -
rxn10020_c0: fatty-acid--CoA ligase (anteiso-C17:1) | ATP + CoA + Fatty acid (Anteiso-C17:1) <=> PPi + H+ + AMP + Anteiso-C17:1 CoA | cytosol | 6.2.1.2, 6.2.1.3 | NP_414579.4 or NP_416319.1 | -
rxn10021_c0: fatty-acid--CoA ligase (Iso-C17:1) | ATP + CoA + Fatty acid (Iso-C17:1) <=> PPi + H+ + AMP + Iso-C17:1 CoA | cytosol | 6.2.1.2, 6.2.1.3 | NP_414579.4 or NP_416319.1 | -
rxn10404_c0: fatty-acid--CoA ligase (Iso-C14:0) | ATP + CoA + fa1 => PPi + AMP + Iso-C14:0 CoA | cytosol | 6.2.1.2, 6.2.1.3 | NP_414579.4 or NP_416319.1 | -
rxn10405_c0: fatty-acid--CoA ligase (anteiso-C15:0) | ATP + CoA + fa4 => PPi + AMP + Anteiso-C15:0 CoA | cytosol | 6.2.1.2, 6.2.1.3 | NP_414579.4 or NP_416319.1 | -
rxn10406_c0: fatty-acid--CoA ligase (Iso-C15:0) | ATP + CoA + fa3 => PPi + AMP + Iso-C15:0 CoA | cytosol | 6.2.1.2, 6.2.1.3 | NP_414579.4 or NP_416319.1 | -
rxn10407_c0: fatty-acid--CoA ligase (Iso-C16:0) | ATP + CoA + fa6 => PPi + AMP + Iso-C16:0 CoA | cytosol | 6.2.1.2, 6.2.1.3 | NP_414579.4 or NP_416319.1 | -
rxn10409_c0: fatty-acid--CoA ligase (Iso-C17:0) | ATP + CoA + fa11 => PPi + AMP + Iso-C17:0 CoA | cytosol | 6.2.1.2, 6.2.1.3 | NP_414579.4 or NP_416319.1 | -
rxn12282_c0: acyl coa transferase (c18:1(c9)) | ATP + CoA + Oleate => PPi + H+ + AMP + cis-octadec-9-enoyl-coa | cytosol | 6.2.1.2, 6.2.1.3 | NP_414579.4 or NP_416319.1 | -
rxn13667_c0: b-ketoacyl synthetase (Iso-C14:0) | 12 H+ + 8 NADPH + 4 Malonyl-acyl-carrierprotein- + Iso-C6:0 ACP => 4 H2O + 4 CO2 + 8 NADP + 4 ACP + Iso-C14:0 ACP | cytosol | 2.3.1.41 | NP_415613.1 or NP_416826.1 | -
rxn13668_c0: b-ketoacyl synthetase (Iso-C15:0) | 12 H+ + 8 NADPH + 4 Malonyl-acyl-carrierprotein- + Iso-C7:0 ACP => 4 H2O + 4 CO2 + 8 NADP + 4 ACP + iso-C15:0 ACP | cytosol | 2.3.1.41 | NP_415613.1 or NP_416826.1 | -
rxn13669_c0: b-ketoacyl synthetase (C15:0) | 15 H+ + 10 NADPH + 5 Malonyl-acyl-carrierprotein- + Fatty Acid (n-C5:0 ACP) => 5 H2O + 5 CO2 + 10 NADP + 5 ACP + pentadecanoyl-ACP (n-C15:0ACP) | cytosol | 2.3.1.41 | NP_415613.1 or NP_416826.1 | -
rxn13671_c0: b-ketoacyl synthetase (Iso-C16:0) | 15 H+ + 10 NADPH + 5 Malonyl-acyl-carrierprotein- + Iso-C6:0 ACP => 5 H2O + 5 CO2 + 10 NADP + 5 ACP + Iso-C16:0 ACP | cytosol | 2.3.1.41 | NP_415613.1 or NP_416826.1 | -
rxn13673_c0: b-ketoacyl synthetase (C17:0) | 18 H+ + 12 NADPH + 6 Malonyl-acyl-carrierprotein- + Fatty Acid (n-C5:0 ACP) => 6 H2O + 6 CO2 + 12 NADP + 6 ACP + heptadecanoyl-ACP (n-C17:0ACP) | cytosol | 2.3.1.41 | NP_415613.1 or NP_416826.1 | -
rxn27984_c0: MALONYL-ACPDECARBOX-RXN | H+ + Malonyl-acyl-carrierprotein- => CO2 + Acetyl-ACP | cytosol | 2.3.1.41 | NP_415613.1 or NP_416826.1 | -
rxn05347_c0: Acyl-[acyl-carrier-protein]:malonyl-[acyl-carrier-protein] C-acyltransferase (decarboxylating) | H+ + Malonyl-acyl-carrierprotein- + Acetyl-ACP => CO2 + Acetoacetyl-ACP + ACP | cytosol | 2.3.1.180 | NP_414579.4 or NP_415609.1 or NP_415613.1 or NP_416216.5 or NP_416319.1 or NP_416826.1 | -